# Biosynthesis of secondary metabolites - Helicobacter felistomachi (part 2 of 2)
KEGG pathway hfi01110
Organism: Helicobacter felistomachi (Prokaryotes > Bacteria > Campylobacterota > Helicobacter)
The steps and any description are KEGG's general ones. This genome's genes are matched to them by orthology.
Only part of this genome's gene assignments is listed here.

Further reactions:
  Phenylpyruvate <=> L-Phenylalanine. L-Phenylalanine + 2-Oxoglutarate <=> Phenylpyruvate + L-Glutamate (R00694, EC 2.6.1.1). Catalysed by aspartate aminotransferase: aspB (NHP21005_05010).
  trans,trans-Farnesyl diphosphate <=> di-trans,poly-cis-Undecaprenyl diphosphate. trans,trans-Farnesyl diphosphate + 8 Isopentenyl diphosphate <=> di-trans,poly-cis-Undecaprenyl diphosphate + 8 Diphosphate (R06447, EC 2.5.1.31). Catalysed by undecaprenyl diphosphate synthase: uppS (NHP21005_13070).
  trans,trans-Farnesyl diphosphate <=> all-trans-Octaprenyl diphosphate. trans,trans-Farnesyl diphosphate + 5 Isopentenyl diphosphate <=> all-trans-Octaprenyl diphosphate + 5 Diphosphate (R09248, EC 2.5.1.90). Catalysed by octaprenyl-diphosphate synthase: ispB (NHP21005_02060).
  Acyl-carrier protein + Malonyl-CoA <=> Malonyl-[acyl-carrier protein]. Malonyl-CoA + Acyl-carrier protein <=> CoA + Malonyl-[acyl-carrier protein] (R01626, EC 2.3.1.39). Catalysed by [acyl-carrier-protein] S-malonyltransferase: fabD (NHP21005_18540).
  Acetyl-CoA <=> Malonyl-CoA. ATP + Acetyl-CoA + HCO3- <=> ADP + Orthophosphate + Malonyl-CoA (R00742, EC 6.4.1.2). Catalysed by acetyl-CoA carboxylase, biotin carboxylase subunit: accC_1 (NHP21005_05020), accC_2 (NHP21005_12320); acetyl-CoA carboxylase carboxyl transferase subunit beta: accD (NHP21005_17400); acetyl-CoA carboxylase biotin carboxyl carrier protein: accB (NHP21005_05030).
  Malonyl-CoA <=> Dodecanoyl-[acyl-carrier protein]. Malonyl-CoA + Acetyl-CoA <=> Dodecanoyl-[acyl-carrier protein] (R11671). Catalysed by 3-oxoacyl-[acyl-carrier protein] reductase: fabG (NHP21005_10640); [acyl-carrier-protein] S-malonyltransferase: fabD.
  L-Aspartate <=> Oxaloacetate. L-Aspartate + 2-Oxoglutarate <=> Oxaloacetate + L-Glutamate (R00355, EC 2.6.1.1). Catalysed by aspartate aminotransferase: aspB.
  Pyruvate <=> Acetyl-CoA. 2 Reduced ferredoxin + Acetyl-CoA + CO2 + 2 H+ <=> 2 Oxidized ferredoxin + Pyruvate + CoA (R01196, EC 1.2.7.1, 1.2.7.11). Catalysed by pyruvate ferredoxin oxidoreductase delta subunit: porD (NHP21005_08990); 2-oxoglutarate/2-oxoacid ferredoxin oxidoreductase subunit alpha: oorA (NHP21005_16220); 2-oxoglutarate/2-oxoacid ferredoxin oxidoreductase subunit beta: oorB (NHP21005_16230).
  4-Coumarate <=> 4-Hydroxystyrene. 4-Coumarate <=> 4-Hydroxystyrene + CO2 (R02952, EC 4.1.1.102). Catalysed by flavin prenyltransferase: paaD.
  L-Tyrosine <=> 3-(4-Hydroxyphenyl)pyruvate. L-Tyrosine + 2-Oxoglutarate <=> 3-(4-Hydroxyphenyl)pyruvate + L-Glutamate (R00734, EC 2.6.1.1). Catalysed by aspartate aminotransferase: aspB.
  Dimethylallyl diphosphate <=> tRNA containing 6-isopentenyladenosine. Dimethylallyl diphosphate + tRNA adenine <=> Diphosphate + tRNA containing 6-isopentenyladenosine (R01122, EC 2.5.1.75). Catalysed by tRNA dimethylallyltransferase: miaA (NHP21005_13500).
  Dimethylallyl diphosphate <=> 1-Hydroxy-2-methyl-2-butenyl 4-diphosphate. Dimethylallyl diphosphate + 2 Oxidized ferredoxin + H2O <=> 1-Hydroxy-2-methyl-2-butenyl 4-diphosphate + 2 Reduced ferredoxin + 2 H+ (R08210, EC 1.17.7.4). Catalysed by 4-hydroxy-3-methylbut-2-en-1-yl diphosphate reductase: ispH.
  Chorismate <=> 3-[(1-Carboxyvinyl)oxy]benzoate. Chorismate <=> 3-[(1-Carboxyvinyl)oxy]benzoate + H2O (R10666, EC 4.2.1.151). Catalysed by chorismate dehydratase: mqnA (NHP21005_12130).
  3-[(1-Carboxyvinyl)oxy]benzoate <=> 6-Amino-6-deoxyfutalosine. S-Adenosyl-L-methionine + 3-[(1-Carboxyvinyl)oxy]benzoate + H2O <=> 6-Amino-6-deoxyfutalosine + L-Methionine + HCO3- (R10667, EC 2.5.1.120). Catalysed by aminodeoxyfutalosine synthase: mqnE (NHP21005_12620).
  6-Amino-6-deoxyfutalosine <=> Dehypoxanthine futalosine. 6-Amino-6-deoxyfutalosine + H2O <=> Dehypoxanthine futalosine + Adenine (R10668, EC 3.2.2.30). Catalysed by adenosylhomocysteine/aminodeoxyfutalosine nucleosidase: mtnN (NHP21005_08370).
  6-Amino-6-deoxyfutalosine <=> Futalosine. 6-Amino-6-deoxyfutalosine + H2O <=> Futalosine + Ammonia (R10695, EC 3.5.4.40). Catalysed by aminodeoxyfutalosine deaminase: add (NHP21005_06490).
  2-Oxoglutarate <=> Succinyl-CoA. 2 Reduced ferredoxin + Succinyl-CoA + CO2 + 2 H+ <=> 2 Oxidized ferredoxin + 2-Oxoglutarate + CoA (R01197, EC 1.2.7.11, 1.2.7.3). Catalysed by 2-oxoglutarate/2-oxoacid ferredoxin oxidoreductase subunit alpha: oorA; 2-oxoglutarate/2-oxoacid ferredoxin oxidoreductase subunit beta: oorB; 2-oxoglutarate ferredoxin oxidoreductase subunit delta: oorD (NHP21005_16210); 2-oxoglutarate ferredoxin oxidoreductase subunit gamma: oorC (NHP21005_16240).
  Uroporphyrinogen I <=> Coproporphyrinogen I. Uroporphyrinogen I <=> Coproporphyrinogen I + 4 CO2 (R04972, EC 4.1.1.37). Catalysed by uroporphyrinogen decarboxylase: hemE.
  Heme <=> Biliverdin-IX-delta. Heme + 3 Reduced acceptor + 3 Oxygen <=> Biliverdin-IX-delta + CO + Fe2+ + 3 Acceptor + 3 H2O (R11816, EC 1.14.99.58). Catalysed by heme oxygenase (biliverdin-IX-beta and delta-forming): hugZ (NHP21005_16860).
  3-Phospho-D-glycerate <=> 3-Phospho-D-glyceroyl phosphate. ATP + 3-Phospho-D-glycerate <=> ADP + 3-Phospho-D-glyceroyl phosphate (R01512, EC 2.7.2.3). Catalysed by phosphoglycerate kinase: pgk (NHP21005_05750).
  3-Phospho-D-glycerate <=> 3-Phosphonooxypyruvate. 3-Phospho-D-glycerate + NAD+ <=> 3-Phosphonooxypyruvate + NADH + H+ (R01513, EC 1.1.1.95). Catalysed by D-3-phosphoglycerate dehydrogenase / 2-oxoglutarate reductase: serA (NHP21005_05370).
  L-Serine <=> Pyruvate. L-Serine <=> Pyruvate + Ammonia (R00220, EC 4.3.1.17). Catalysed by L-serine dehydratase: sdaA (NHP21005_06270).
  L-Serine <=> O-Phospho-L-serine. O-Phospho-L-serine + H2O <=> L-Serine + Orthophosphate (R00582, EC 3.1.3.3). Catalysed by phosphoserine phosphatase: serB (NHP21005_07000).
  L-Cystathionine <=> L-Homocysteine. L-Cystathionine + H2O <=> L-Homocysteine + Ammonia + Pyruvate (R01286, EC 4.4.1.13). Catalysed by cysteine-S-conjugate beta-lyase: metB (NHP21005_01650).
  2-Oxo-5-methylthiopentanoic acid <=> Homomethionine. 2-Oxo-5-methylthiopentanoic acid + L-Amino acid <=> Homomethionine + 2-Oxo acid (R08622, EC 2.6.1.-). Catalysed by branched-chain amino acid aminotransferase: ilvE.
  2-Phospho-D-glycerate <=> Phosphoenolpyruvate. 2-Phospho-D-glycerate <=> Phosphoenolpyruvate + H2O (R00658, EC 4.2.1.11). Catalysed by enolase 1/2/3: eno (NHP21005_01720).
  2-Phospho-D-glycerate <=> 3-Phospho-D-glycerate (R01518, EC 5.4.2.12). Catalysed by 2,3-bisphosphoglycerate-independent phosphoglycerate mutase: pgm (NHP21005_13680).
  Ammonia <=> L-Glutamine. L-Glutamine + H2O <=> L-Glutamate + Ammonia (R00256, EC 6.3.5.5). Catalysed by carbamoyl-phosphate synthase large subunit: carB; carbamoyl-phosphate synthase small subunit: pyrAa.
  L-Proline <=> (S)-1-Pyrroline-5-carboxylate. L-Proline + NAD+ <=> (S)-1-Pyrroline-5-carboxylate + NADH + H+ (R01248, EC 1.5.1.2). Catalysed by pyrroline-5-carboxylate reductase: proC (NHP21005_11150).
  L-Proline <=> (S)-1-Pyrroline-5-carboxylate. L-Proline + NADP+ <=> (S)-1-Pyrroline-5-carboxylate + NADPH + H+ (R01251, EC 1.5.1.2). Catalysed by pyrroline-5-carboxylate reductase: proC.
  L-Proline <=> (S)-1-Pyrroline-5-carboxylate. L-Proline + Quinone <=> (S)-1-Pyrroline-5-carboxylate + Hydroquinone (R01253, EC 1.5.5.2). Catalysed by RHH-type transcriptional regulator, proline utilization regulon repressor / proline dehydrogenase / delta 1-pyrroline-5-carboxylate dehydrogenase: putA (NHP21005_02620).
  Phosphatidate <=> CDP-diacylglycerol. CTP + Phosphatidate <=> Diphosphate + CDP-diacylglycerol (R01799, EC 2.7.7.41). Catalysed by phosphatidate cytidylyltransferase: cdsA (NHP21005_17540).
  1,2-Diacyl-sn-glycerol <=> Phosphatidate. ATP + 1,2-Diacyl-sn-glycerol <=> ADP + Phosphatidate (R02240, EC 2.7.1.107). Catalysed by diacylglycerol kinase (ATP): dgkA (NHP21005_03790).
  ADP <=> ATP. ATP + NDP <=> ADP + Nucleoside triphosphate (R00331, EC 2.7.4.6). Catalysed by nucleoside-diphosphate kinase: ndk (NHP21005_14580).
  S-Adenosylmethioninamine + Putrescine <=> Spermidine. S-Adenosylmethioninamine + Putrescine <=> 5'-Methylthioadenosine + Spermidine (R01920, EC 2.5.1.16). Catalysed by spermidine synthase: speE (NHP21005_16360).
  sn-Glycerol 3-phosphate <=> Glycerone phosphate. sn-Glycerol 3-phosphate + NAD+ <=> Glycerone phosphate + NADH + H+ (R00842, EC 1.1.1.94). Catalysed by glycerol-3-phosphate dehydrogenase (NAD(P)+): gpsA (NHP21005_13600).
  sn-Glycerol 3-phosphate <=> Glycerone phosphate. sn-Glycerol 3-phosphate + NADP+ <=> Glycerone phosphate + NADPH + H+ (R00844, EC 1.1.1.94). Catalysed by glycerol-3-phosphate dehydrogenase (NAD(P)+): gpsA.
  sn-Glycerol 3-phosphate <=> 1-Acyl-sn-glycerol 3-phosphate. Acyl phosphate + sn-Glycerol 3-phosphate <=> 1-Acyl-sn-glycerol 3-phosphate + Orthophosphate (R12241, EC 2.3.1.275). Catalysed by acyl phosphate:glycerol-3-phosphate acyltransferase: plsY (NHP21005_17990).
  D-Ribulose 5-phosphate <=> D-Xylulose 5-phosphate (R01529, EC 5.1.3.1). Catalysed by ribulose-phosphate 3-epimerase: rpe (NHP21005_05840).
  2-Polyprenyl-6-methoxy-1,4-benzoquinone <=> 2-Polyprenyl-3-methyl-6-methoxy-1,4-benzoquinone. 2-Polyprenyl-6-methoxy-1,4-benzoquinone + S-Adenosyl-L-methionine <=> 2-Polyprenyl-3-methyl-6-methoxy-1,4-benzoquinone + S-Adenosyl-L-homocysteine (R08774). Catalysed by demethylmenaquinone methyltransferase / 2-methoxy-6-polyprenyl-1,4-benzoquinol methylase: ubiE.
  D-Fructose 1,6-bisphosphate <=> Glycerone phosphate + D-Glyceraldehyde 3-phosphate (R01068, EC 4.1.2.13). Catalysed by fructose-bisphosphate aldolase, class II: fba (NHP21005_13140).
  D-Glyceraldehyde 3-phosphate <=> Glycerone phosphate (R01015, EC 5.3.1.1). Catalysed by triosephosphate isomerase (TIM): tpiA (NHP21005_08200).
  D-Glyceraldehyde 3-phosphate <=> 3-Phospho-D-glyceroyl phosphate. D-Glyceraldehyde 3-phosphate + Orthophosphate + NAD+ <=> 3-Phospho-D-glyceroyl phosphate + NADH + H+ (R01061, EC 1.2.1.12). Catalysed by glyceraldehyde 3-phosphate dehydrogenase (phosphorylating): gap (NHP21005_05740), gapAS (NHP21005_16510).
  D-Glyceraldehyde 3-phosphate + D-Fructose 6-phosphate <=> D-Erythrose 4-phosphate + D-Xylulose 5-phosphate. D-Fructose 6-phosphate + D-Glyceraldehyde 3-phosphate <=> D-Erythrose 4-phosphate + D-Xylulose 5-phosphate (R01067, EC 2.2.1.1). Catalysed by transketolase: tktA (NHP21005_15930).
  D-Glyceraldehyde 3-phosphate + Sedoheptulose 7-phosphate <=> D-Xylulose 5-phosphate + D-Ribose 5-phosphate. Sedoheptulose 7-phosphate + D-Glyceraldehyde 3-phosphate <=> D-Ribose 5-phosphate + D-Xylulose 5-phosphate (R01641, EC 2.2.1.1). Catalysed by transketolase: tktA.
  D-Ribose 5-phosphate <=> 5-Phospho-alpha-D-ribose 1-diphosphate. ATP + D-Ribose 5-phosphate <=> AMP + 5-Phospho-alpha-D-ribose 1-diphosphate (R01049, EC 2.7.6.1). Catalysed by ribose-phosphate pyrophosphokinase: prsA (NHP21005_15250).
  D-Ribose 5-phosphate <=> D-Ribulose 5-phosphate (R01056, EC 5.3.1.6). Catalysed by ribose 5-phosphate isomerase B: lacA (NHP21005_15100).
  D-Glyceraldehyde 3-phosphate + Sedoheptulose 7-phosphate <=> D-Erythrose 4-phosphate + D-Fructose 6-phosphate. Sedoheptulose 7-phosphate + D-Glyceraldehyde 3-phosphate <=> D-Erythrose 4-phosphate + D-Fructose 6-phosphate (R08575, EC 2.2.1.2). Catalysed by transaldolase: tal (NHP21005_09060).
  D-Fructose 6-phosphate <=> D-Fructose 1,6-bisphosphate. D-Fructose 1,6-bisphosphate + H2O <=> D-Fructose 6-phosphate + Orthophosphate (R00762, EC 3.1.3.11). Catalysed by fructose-1,6-bisphosphatase I: fbp (NHP21005_13750).
  Indole <=> L-Tryptophan. L-Serine + Indole <=> L-Tryptophan + H2O (R00674, EC 4.2.1.20). Catalysed by tryptophan synthase alpha chain: trpA.
  L-Arginine <=> Urea + L-Ornithine. L-Arginine + H2O <=> L-Ornithine + Urea (R00551, EC 3.5.3.1). Catalysed by arginase: rocF (NHP21005_12380).
  L-Arginine <=> Agmatine. L-Arginine <=> Agmatine + CO2 (R00566, EC 4.1.1.19). Catalysed by arginine decarboxylase: speA (NHP21005_14420).
  Agmatine <=> N-Carbamoylputrescine. Agmatine + H2O <=> N-Carbamoylputrescine + Ammonia (R01416, EC 3.5.3.12). Catalysed by agmatine deiminase: NHP21005_14980.
  Prephenate <=> 3-(4-Hydroxyphenyl)pyruvate. Prephenate + NAD+ <=> 3-(4-Hydroxyphenyl)pyruvate + CO2 + NADH + H+ (R01728, EC 1.3.1.12). Catalysed by prephenate dehydrogenase: tyrA (NHP21005_11110).
  Isocitrate <=> Oxalosuccinate. Isocitrate + NADP+ <=> Oxalosuccinate + NADPH + H+ (R01899, EC 1.1.1.42). Catalysed by isocitrate dehydrogenase: icd (NHP21005_06220).
  Oxalosuccinate <=> 2-Oxoglutarate. Oxalosuccinate <=> 2-Oxoglutarate + CO2 (R00268, EC 1.1.1.42). Catalysed by isocitrate dehydrogenase: icd.
  (S)-Malate <=> Oxaloacetate. (S)-Malate + Quinone <=> Oxaloacetate + Hydroquinone (R00361, EC 1.1.5.4). Catalysed by malate dehydrogenase (quinone): mqo_1 (NHP21005_11080).
  (S)-Malate <=> Fumarate. (S)-Malate <=> Fumarate + H2O (R01082, EC 4.2.1.2). Catalysed by fumarate hydratase, class II: fumC (NHP21005_13460).
  D-Glucose 1-phosphate <=> alpha-D-Glucose 6-phosphate (R00959, EC 5.4.2.2). Catalysed by phosphomannomutase / phosphoglucomutase: NHP21005_02000.
  alpha-D-Glucose 6-phosphate <=> beta-D-Glucose 6-phosphate (R02739, EC 5.3.1.9). Catalysed by glucose-6-phosphate isomerase: pgi (NHP21005_13940).
  beta-D-Glucose 6-phosphate <=> D-Glucono-1,5-lactone 6-phosphate. beta-D-Glucose 6-phosphate + NADP+ <=> D-Glucono-1,5-lactone 6-phosphate + NADPH + H+ (R02736, EC 1.1.1.363, 1.1.1.49). Catalysed by glucose-6-phosphate 1-dehydrogenase: zwf (NHP21005_13970).
  D-Glucono-1,5-lactone 6-phosphate <=> 6-Phospho-D-gluconate. D-Glucono-1,5-lactone 6-phosphate + H2O <=> 6-Phospho-D-gluconate (R02035, EC 3.1.1.31). Catalysed by 6-phosphogluconolactonase: pgl (NHP21005_13960).
  beta-D-Glucose 6-phosphate <=> D-Glucono-1,5-lactone 6-phosphate. beta-D-Glucose 6-phosphate + NAD+ <=> D-Glucono-1,5-lactone 6-phosphate + NADH + H+ (R10907, EC 1.1.1.363). Catalysed by glucose-6-phosphate 1-dehydrogenase: zwf.
  alpha-D-Glucose 6-phosphate <=> beta-D-Fructose 6-phosphate (R02740, EC 5.3.1.9). Catalysed by glucose-6-phosphate isomerase: pgi.
  alpha-D-Glucose 6-phosphate <=> D-Fructose 6-phosphate (R13199, EC 5.3.1.9). Catalysed by glucose-6-phosphate isomerase: pgi.
  D-Glucose 1-phosphate <=> D-Glucose 6-phosphate (R08639, EC 5.4.2.2). Catalysed by phosphomannomutase / phosphoglucomutase: NHP21005_02000.
  D-Glucose 6-phosphate <=> D-Glucose. ATP + D-Glucose <=> ADP + D-Glucose 6-phosphate (R00299, EC 2.7.1.2). Catalysed by glucokinase: glk (NHP21005_13950).
  D-Glucose 6-phosphate <=> D-Fructose 6-phosphate (R00771, EC 5.3.1.9). Catalysed by glucose-6-phosphate isomerase: pgi.
  Succinate <=> Fumarate. Quinone + Succinate <=> Hydroquinone + Fumarate (R02164, EC 1.3.5.1). Catalysed by succinate dehydrogenase iron-sulfur subunit: frdB (NHP21005_08230); succinate dehydrogenase subunit C: frdC (NHP21005_08210).
  Aminofructose 6-phosphate <=> Iminoerythrose 4-phosphate. Aminofructose 6-phosphate + D-Ribose 5-phosphate <=> Iminoerythrose 4-phosphate + Sedoheptulose 7-phosphate (R06590, EC 2.2.1.1). Catalysed by transketolase: tktA.
  AMP <=> ADP. ATP + AMP <=> 2 ADP (R00127, EC 2.7.4.3). Catalysed by adenylate kinase: adk (NHP21005_05650).
  IMP <=> Xanthosine 5'-phosphate. IMP + NAD+ + H2O <=> Xanthosine 5'-phosphate + NADH + H+ (R01130, EC 1.1.1.205). Catalysed by IMP dehydrogenase: guaB (NHP21005_18670).
  Xanthosine 5'-phosphate <=> Xanthine. Xanthosine 5'-phosphate + Diphosphate <=> Xanthine + 5-Phospho-alpha-D-ribose 1-diphosphate (R02142, EC 2.4.2.22). Catalysed by xanthine phosphoribosyltransferase: gpt (NHP21005_11690).
  Ethanol <=> Acetaldehyde. Ethanol + NADP+ <=> Acetaldehyde + NADPH + H+ (R00746, EC 1.1.1.2). Catalysed by alcohol dehydrogenase (NADP+): cad_1 (NHP21005_07640), cad_2 (NHP21005_12500).
  5-Phosphoribosylamine <=> 5-Phospho-alpha-D-ribose 1-diphosphate. 5-Phosphoribosylamine + Diphosphate + L-Glutamate <=> L-Glutamine + 5-Phospho-alpha-D-ribose 1-diphosphate + H2O (R01072, EC 2.4.2.14). Catalysed by amidophosphoribosyltransferase: purF (NHP21005_03480).
  L-Leucine <=> 4-Methyl-2-oxopentanoate. L-Leucine + 2-Oxoglutarate <=> 4-Methyl-2-oxopentanoate + L-Glutamate (R01090, EC 2.6.1.42). Catalysed by branched-chain amino acid aminotransferase: ilvE.
  beta-D-Glucose <=> beta-D-Glucose 6-phosphate. ATP + beta-D-Glucose <=> ADP + beta-D-Glucose 6-phosphate (R01600, EC 2.7.1.2). Catalysed by glucokinase: glk.
  Apo-[acyl-carrier protein] <=> Acyl-carrier protein. CoA + Apo-[acyl-carrier protein] <=> Adenosine 3',5'-bisphosphate + Acyl-carrier protein (R01625, EC 2.7.8.7). Catalysed by holo-[acyl-carrier protein] synthase: acpS (NHP21005_05200).
  alpha-D-Glucose <=> alpha-D-Glucose 6-phosphate. ATP + alpha-D-Glucose <=> ADP + alpha-D-Glucose 6-phosphate (R01786, EC 2.7.1.2). Catalysed by glucokinase: glk.
  5'-Phosphoribosylglycinamide <=> 5'-Phosphoribosyl-N-formylglycinamide. 10-Formyltetrahydrofolate + 5'-Phosphoribosylglycinamide <=> Tetrahydrofolate + 5'-Phosphoribosyl-N-formylglycinamide (R04325, EC 2.1.2.2). Catalysed by phosphoribosylglycinamide formyltransferase 1: purN (NHP21005_01930).
  2-(Formamido)-N1-(5'-phosphoribosyl)acetamidine <=> Aminoimidazole ribotide. ATP + 2-(Formamido)-N1-(5'-phosphoribosyl)acetamidine <=> ADP + Orthophosphate + Aminoimidazole ribotide (R04208, EC 6.3.3.1). Catalysed by phosphoribosylformylglycinamidine cyclo-ligase: purM (NHP21005_00540).
  1-(5'-Phosphoribosyl)-5-amino-4-(N-succinocarboxamide)-imidazole <=> 1-(5'-Phosphoribosyl)-5-amino-4-imidazolecarboxamide. 1-(5'-Phosphoribosyl)-5-amino-4-(N-succinocarboxamide)-imidazole <=> Fumarate + 1-(5'-Phosphoribosyl)-5-amino-4-imidazolecarboxamide (R04559, EC 4.3.2.2). Catalysed by adenylosuccinate lyase: purB (NHP21005_08960).
  2-Octaprenyl-6-methoxy-1,4-benzoquinone <=> 2-Octaprenyl-3-methyl-6-methoxy-1,4-benzoquinone. 2-Octaprenyl-6-methoxy-1,4-benzoquinone + S-Adenosyl-L-methionine <=> 2-Octaprenyl-3-methyl-6-methoxy-1,4-benzoquinone + S-Adenosyl-L-homocysteine (R04990). Catalysed by demethylmenaquinone methyltransferase / 2-methoxy-6-polyprenyl-1,4-benzoquinol methylase: ubiE.
  UDP-glucose <=> D-Glucose 1-phosphate. UTP + D-Glucose 1-phosphate <=> Diphosphate + UDP-glucose (R00289, EC 2.7.7.9). Catalysed by UTP--glucose-1-phosphate uridylyltransferase: galU (NHP21005_04390).

Other genes on the map:
  plsX (NHP21005_14610): phosphate acyltransferase [K03621; EC 2.3.1.274]

Modules complete in this genome:
  Cysteine biosynthesis, serine => cysteine (M00021)
  Shikimate pathway, phosphoenolpyruvate + erythrose-4P => chorismate (M00022)
  Tryptophan biosynthesis, chorismate => tryptophan (M00023)
  Threonine biosynthesis, aspartate => homoserine => threonine (M00018)
  Heme biosynthesis, plants and bacteria, glutamate => heme (M00121)
